Glutathione metabolism in Acidovorax sp. CF316
Subsystem of 1144317.0 (lanl/friendlyNets), a genome-scale metabolic model of Acidovorax sp. CF316. It holds 7 reactions and 19 genes.
The model file names no subsystems; reactions are grouped by the subsystem or pathway that their identifiers have in BiGG, VMH, KEGG or MetaCyc, so a group may be only a fragment of its pathway.

1. 5-oxo-L-proline amidohydrolase (ATP-hydrolysing), EC 3.5.2.9
   5-Oxoproline + 2 H2O + ATP => ADP + Phosphate + L-Glutamate + H+  (cytosol)
   Genes: EJE52718.1 or EJE53453.1 or EJE52718.1 or EJE53453.1

2. L-Glutamate:L-cysteine gamma-ligase (ADP-forming), EC 6.3.2.2
   L-Glutamate + L-Cysteine + ATP => ADP + Phosphate + H+ + gamma-Glutamylcysteine  (cytosol)
   Genes: EJE50085.1

3. gamma-L-Glutamyl-L-cysteine:glycine ligase (ADP-forming), EC 6.3.2.3
   ATP + Glycine + gamma-Glutamylcysteine => ADP + Phosphate + GSH + H+  (cytosol)
   Genes: EJE53858.1

4. Glutathione:hydrogen-peroxide oxidoreductase, EC 1.11.1.9
   H2O2 + 2 GSH => Oxidized glutathione + 2 H2O  (cytosol)
   Genes: EJE48723.1 or EJE54073.1

5. glutathione:NADP+ oxidoreductase, EC 1.6.4.2, 1.8.1.7
   NADP + 2 GSH <=> NADPH + H+ + Oxidized glutathione  (cytosol)
   Genes: EJE54722.1

6. glutathione gamma-glutamylaminopeptidase, EC 2.3.2.2, 3.4.19.13
   H2O + GSH <=> L-Glutamate + Cys-Gly  (cytosol)
   Genes: EJE52914.1 or EJE54987.1 or EJE51748.1 or EJE53341.1 or EJE49275.1 or EJE49318.1 or EJE49069.1 or EJE51480.1

7. L-cysteinylglycine dipeptidase, EC 3.4.11.1, 3.4.11.2, 3.4.11.23
   H2O + Cys-Gly <=> Glycine + L-Cysteine  (cytosol)
   Genes: EJE49920.1 or EJE50788.1 or EJE49368.1 or EJE52947.1